. (ModelSEED/MicrobiomeNotebooks): Thiamine metabolism
Organism: Bacteroides finegoldii DSM 17565
9 reactions and 8 genes.
The model file names no subsystems; reactions are grouped by the subsystem or pathway that their identifiers have in BiGG, VMH, KEGG or MetaCyc, so a group may be only a fragment of its pathway.

- ATP + Toxopyrimidine -> ADP + H+ + 4-Amino-5-phosphomethyl-2-methylpyrimidine in the cytosol. ATP:4-amino-5-hydroxymethyl-2-methylpyrimidine 5-phosphotransferase (EC 2.7.1.49), encoded by DLBDDB_13515.
- ATP + H+ + 4-Amino-5-phosphomethyl-2-methylpyrimidine -> ADP + 4-Amino-2-methyl-5-diphosphomethylpyrimidine in the cytosol. ATP:4-amino-2-methyl-5-phosphomethylpyrimidine phosphotransferase (EC 2.7.4.7), encoded by DLBDDB_13515.
- 4-Methyl-5--2-phosphoethyl-thiazole + 4-Amino-2-methyl-5-diphosphomethylpyrimidine -> PPi + Thiamine phosphate in the cytosol. 2-methyl-4-amino-5-hydroxymethylpyrimidine-diphosphate:4-methyl-5-(2-phosphoethyl)-thiazole 2-methyl-4-aminopyridine-5-methenyltransferase (EC 2.5.1.3), encoded by DLBDDB_12840.
- ATP + H+ + Thiamine phosphate -> ADP + TPP in the cytosol. ATP:thiamin-phosphate phosphotransferase (EC 2.7.4.16), encoded by DLBDDB_19910.
- 2 H+ + 4-Amino-2-methyl-5-diphosphomethylpyrimidine + 2-(2-Carboxy-4-methylthiazol-5-yl)ethyl phosphate -> CO2 + PPi + Thiamine phosphate in the cytosol. thiamine-phosphate diphosphorylase (EC 2.5.1.3), encoded by DLBDDB_12840.
- ATP + Thiamin -> AMP + TPP + H+ in the cytosol. ATP:thiamine diphosphotransferase (EC 2.7.6.2), encoded by DLBDDB_00490 or DLBDDB_00490.
- Pyruvate + H+ + Glyceraldehyde3-phosphate -> CO2 + 1-deoxy-D-xylulose5-phosphate in the cytosol. 1-Deoxy-D-xylulose-5-phosphate pyruvate-lyase (carboxylating) (EC 2.2.1.7), encoded by DLBDDB_07555 or DLBDDB_10800.
- (2R,5Z)-4-methyl-5-[2-(phosphonatooxy)ethylidene]-2,5-dihydro-1,3-thiazole-2-carboxylate -> 2-(2-Carboxy-4-methylthiazol-5-yl)ethyl phosphate in the cytosol. 2-(2-carboxy-4-methylthiazol-5-yl)ethyl phosphate isomerase (EC 5.3.99.10), encoded by DLBDDB_12815.
- S-Adenosyl-L-methionine + AIR -> Formate + L-Methionine + H+ + CO + 4-Amino-5-phosphomethyl-2-methylpyrimidine + 5'-Deoxyadenosine in the cytosol. thiC (gene name) (EC 4.1.99.17), encoded by DLBDDB_12830.

Genes: DLBDDB_12840, DLBDDB_13515, DLBDDB_00490, DLBDDB_07555, DLBDDB_10800, DLBDDB_19910, DLBDDB_12815, DLBDDB_12830